Glycerophospholipid metabolism in Blautia gnavus ERR2221233 (part 1 of 2)
Subsystem of AGORA2 Blautia gnavus ERR2221233, a genome-scale metabolic model of Blautia gnavus ERR2221233, version 2.01. It holds 169 reactions and 21 genes.

reaction | equation | compartment | EC | gene rule | PMID
AIHDUDPMG: anteisoheptadecanoyl-UDP-glucosyltransferase (monoglucosyl) | 1,2-Dianteisoheptadecanoyl-sn-glycerol + UDPglucose <-> H+ + Monoglucosyl-1,2 dianteisoheptadecanoylglycerol + UDP | cytosol | - | ERR2221233.contigs.RAST.CDS.2576 | -
AIHDUPDG: anteisoheptadecanoyl-UDP-glucosyltransferase (diglucosyl) | Monoglucosyl-1,2 dianteisoheptadecanoylglycerol + UDPglucose <-> Diglucosyl-1,2 dianteisoheptadecanoylglycerol + H+ + UDP | cytosol | - | ERR2221233.contigs.RAST.CDS.2576 | -
AIHPDCOATA: 14-methyl-hexa-decanoyl-ACP[acyl-carrier-protein] transferase | 14-methyl-hexa-decanoyl-ACP + CoA <-> acyl carrier protein + fa12coa,Anteiso-C17:0 CoA Anteisoheptadecanoyl-CoA | cytosol | 2.3.1.180 | ERR2221233.contigs.RAST.CDS.491 | -
2MBCOATA: 2-methylbutanoyl-CoA[acyl-carrier-protein] transferase | 2-methylbutanoyl-CoA(4-) + acyl carrier protein <-> 2-methylbutanoyl-ACP,2-methylbutyryl-ACP + CoA | cytosol | 2.3.1.180 | ERR2221233.contigs.RAST.CDS.491 | -
AIPDCOATA: 12-methyl-tetra-decanoyl-ACP[acyl-carrier-protein] transferase | 12-methyl-tetra-decanoyl-ACP + CoA <-> acyl carrier protein + fa4coa,Anteiso-C15:0 CoA Anteisopentadecanoyl-CoA | cytosol | 2.3.1.180 | ERR2221233.contigs.RAST.CDS.491 | -
IBCOATA: 2-methylpropionyl-CoA[acyl-carrier-protein] transferase | acyl carrier protein + isobutyryl-CoA(4-) <-> 2-methylpropionyl-ACP,isobutyryl-ACP + CoA | cytosol | 2.3.1.180 | ERR2221233.contigs.RAST.CDS.491 | -
IHDCOATA: 14-methyl-pentadecanoyl-ACP[acyl-carrier-protein] transferase | 14-methyl-pentadecanoyl-ACP + CoA <-> acyl carrier protein + fa6coa,Iso-C16:0 CoA Isohexadecanoyl-CoA | cytosol | 2.3.1.180 | ERR2221233.contigs.RAST.CDS.491 | -
IHPDCOATA: 15-methyl-hexa-decanoyl-ACP[acyl-carrier-protein] transferase | 15-methyl-hexa-decanoyl-ACP + CoA <-> acyl carrier protein + fa11coa, Iso-C17:0 CoA Isoheptadecanoyl-CoA | cytosol | 2.3.1.180 | ERR2221233.contigs.RAST.CDS.491 | -
IPDCOATA: 13-methyl-tetra-decanoyl-ACP[acyl-carrier-protein] transferase | 13-methyl-tetra-decanoyl-ACP + CoA <-> acyl carrier protein + fa3coa,Iso-C15:0 CoA Isopentadecanoyl-CoA | cytosol | 2.3.1.180 | ERR2221233.contigs.RAST.CDS.491 | -
ITDCOATA: 12-methyl-tridecanoyl-ACP[acyl-carrier-protein] transferase | 12-methyl-tridecanoyl-ACP + CoA <-> acyl carrier protein + fa1coa,Iso-C14:0 CoA Isotetradecanoyl-CoA | cytosol | 2.3.1.180 | ERR2221233.contigs.RAST.CDS.491 | -
IVCOATA: 3-methylbutanoyl-CoA[acyl-carrier-protein] transferase | acyl carrier protein + Isovaleryl-CoA <-> 3-methylbutanoyl-ACP,isovaleryl-ACP + CoA | cytosol | 2.3.1.180 | ERR2221233.contigs.RAST.CDS.491 | -
PMTCOATA: hexadecanoyl-ACP[acyl-carrier-protein] transferase | CoA + Palmitoyl-ACP (n-C16:0ACP) <-> acyl carrier protein + Palmitoyl-CoA (n-C16:0CoA) | cytosol | 2.3.1.180 | ERR2221233.contigs.RAST.CDS.491 | -
STCOATA: stearyl-ACP[acyl-carrier-protein] transferase | CoA + Octadecanoyl-ACP (n-C18:0ACP) <-> acyl carrier protein + Stearoyl-CoA (n-C18:0CoA) | cytosol | 2.3.1.180 | ERR2221233.contigs.RAST.CDS.491 | -
TDCOATA: tetradecanoyl-ACP[acyl-carrier-protein] transferase | CoA + Myristoyl-ACP (n-C14:0ACP) <-> acyl carrier protein + Tetradecanoyl-CoA (n-C14:0CoA) | cytosol | 2.3.1.180 | ERR2221233.contigs.RAST.CDS.491 | -
ACOAAGPAT140: myristoyl-1-acylglycerol-3-phosphate O-acyltransferase | 1-tetradecanoyl-sn-glycerol 3-phosphate + Tetradecanoyl-CoA (n-C14:0CoA) -> CoA + 1,2-ditetradecanoyl-sn-glycerol 3-phosphate | cytosol | 2.3.1.51 | ERR2221233.contigs.RAST.CDS.402 or ERR2221233.contigs.RAST.CDS.2778 | -
DASYN140: CDP-diacylglycerol synthetase (n-C14:0) | CTP + H+ + 1,2-ditetradecanoyl-sn-glycerol 3-phosphate -> CDP-1,2-ditetradecanoylglycerol + Diphosphate | cytosol | 2.7.7.41 | ERR2221233.contigs.RAST.CDS.1879 | -
PGSA140: Phosphatidylglycerol synthase (n-C14:0) | CDP-1,2-ditetradecanoylglycerol + Glycerol 3-phosphate -> CMP + H+ + Phosphatidylglycerophosphate (ditetradecanoyl, n-C14:0) | cytosol | 2.7.8.5 | ERR2221233.contigs.RAST.CDS.3160 or ERR2221233.contigs.RAST.CDS.3088 | -
PGPP140: phosphatidylglycerol phosphate phosphatase (n-C14:0) | H2O + Phosphatidylglycerophosphate (ditetradecanoyl, n-C14:0) -> Phosphatidylglycerol (ditetradecanoyl, n-C14:0) + phosphate | cytosol | 3.1.3.27 | ERR2221233.contigs.RAST.CDS.2610 | -
CLPNS140: myristoyl-cardiolipin synthase | 2 Phosphatidylglycerol (ditetradecanoyl, n-C14:0) <-> cardiolipin (tetratetradecanoyl, n-C14:0) + Glycerol | cytosol | 2.7.8.- | ERR2221233.contigs.RAST.CDS.2793 or ERR2221233.contigs.RAST.CDS.2261 | -
CLPNS160: palmitoyl-cardiolipin synthase | 2 Phosphatidylglycerol (dihexadecanoyl, n-C16:0) <-> cardiolipin (tetrahexadecanoyl, n-C16:0) + Glycerol | cytosol | 2.7.8.- | ERR2221233.contigs.RAST.CDS.2261 or ERR2221233.contigs.RAST.CDS.2793 | -
CLPNS180: stearoyl-cardiolipin synthase | 2 Phosphatidylglycerol (dioctadecanoyl, n-C18:0) <-> cardiolipin (tetraoctadecanoyl, n-C18:0) + Glycerol | cytosol | 2.7.8.- | ERR2221233.contigs.RAST.CDS.2793 or ERR2221233.contigs.RAST.CDS.2261 | -
CLPNSAI15: anteisopentadecanoyl-cardiolipin synthase | 2 Phosphatidylglycerol (12-methyl-tetradecanoyl, anteiso-C15) <-> cardiolipin (12-methyl-tetradecanoyl, anteiso-C15) + Glycerol | cytosol | 2.7.8.- | ERR2221233.contigs.RAST.CDS.2261 or ERR2221233.contigs.RAST.CDS.2793 | -
CLPNSAI17: anteisoheptadecanoyl-cardiolipin synthase | 2 Phosphatidylglycerol (14-methyl-hexadecanoyl, anteiso-C17) <-> cardiolipin (14-methyl-hexadecanoyl, anteiso-C17) + Glycerol | cytosol | 2.7.8.- | ERR2221233.contigs.RAST.CDS.2261 or ERR2221233.contigs.RAST.CDS.2793 | -
CLPNSI14: isotetradecanoyl-cardiolipin synthase | 2 Phosphatidylglycerol (12-methyltridecanoyl, iso-C14) <-> cardiolipin (12-methyl-tridecanoyl, iso-C14) + Glycerol | cytosol | 2.7.8.- | ERR2221233.contigs.RAST.CDS.2261 or ERR2221233.contigs.RAST.CDS.2793 | -
CLPNSI15: isopentadecanoyl-cardiolipin synthase | 2 Phosphatidylglycerol (13-methyltetradecanoyl, iso-C15) <-> cardiolipin (13-methyl-tetradecanoyl, iso-C15) + Glycerol | cytosol | 2.7.8.- | ERR2221233.contigs.RAST.CDS.2793 or ERR2221233.contigs.RAST.CDS.2261 | -
CLPNSI16: isohexadecanoyl-cardiolipin synthase | 2 Phosphatidylglycerol (14-methylpentadecanoyl, iso-C16) <-> cardiolipin (14-methyl-pentadecanoyl, iso-C16) + Glycerol | cytosol | 2.7.8.- | ERR2221233.contigs.RAST.CDS.2793 or ERR2221233.contigs.RAST.CDS.2261 | -
CLPNSI17: isoheptadecanoyl-cardiolipin synthase | 2 Phosphatidylglycerol (15-methyl-hexadecanoyl, iso-C17) <-> cardiolipin (15-methyl-hexadecanoyl, iso-C17) + Glycerol | cytosol | 2.7.8.- | ERR2221233.contigs.RAST.CDS.2793 or ERR2221233.contigs.RAST.CDS.2261 | -
GLYCDx: Glycerol dehydrogenase | Glycerol + NAD+ -> glycerone + H+ + NADH | cytosol | 1.1.1.6 | ERR2221233.contigs.RAST.CDS.2674 | -
GLYK: Glycerol Kinase | ATP + Glycerol -> ADP + Glycerol 3-phosphate + H+ | cytosol | 2.7.1.30 | ERR2221233.contigs.RAST.CDS.794 or ERR2221233.contigs.RAST.CDS.2549 | -
G3PAT120: glycerol-3-phosphate acyltransferase (C12:0) | Dodecanoyl-ACP (n-C12:0ACP) + Glycerol 3-phosphate -> 1-acyl-sn-glycerol 3-phosphate(2-) + acyl carrier protein | cytosol | 2.3.1.15 | ERR2221233.contigs.RAST.CDS.3201 and (ERR2221233.contigs.RAST.CDS.3182 or ERR2221233.contigs.RAST.CDS.2575) | -
AGPAT120: 1-tetradecanoyl-sn-glycerol 3-phosphate O-acyltransferase (n-C12:0) | 1-acyl-sn-glycerol 3-phosphate(2-) + Dodecanoyl-ACP (n-C12:0ACP) -> acyl carrier protein + 1,2-didodecanoyl-sn-glycerol 3-phosphate | cytosol | 2.3.1.51 | ERR2221233.contigs.RAST.CDS.402 or ERR2221233.contigs.RAST.CDS.2778 | -
DASYN120: CDP-diacylglycerol synthetase (n-C12:0) | CTP + H+ + 1,2-didodecanoyl-sn-glycerol 3-phosphate -> CDP-1,2-didodecanoylglycerol + Diphosphate | cytosol | 2.7.7.41 | ERR2221233.contigs.RAST.CDS.1879 | -
PGSA120: Phosphatidylglycerol synthase (n-C12:0) | CDP-1,2-didodecanoylglycerol + Glycerol 3-phosphate -> CMP + H+ + Phosphatidylglycerophosphate (didodecanoyl, n-C12:0) | cytosol | 2.7.8.5 | ERR2221233.contigs.RAST.CDS.3088 or ERR2221233.contigs.RAST.CDS.3160 | -
PGPP120: phosphatidylglycerol phosphate phosphatase (n-C14:0) | H2O + Phosphatidylglycerophosphate (didodecanoyl, n-C12:0) -> Phosphatidylglycerol (didodecanoyl, n-C12:0) + phosphate | cytosol | 3.1.3.27 | ERR2221233.contigs.RAST.CDS.2610 | -
PSSA120: Phosphatidylserine syntase (n-C12:0) | CDP-1,2-didodecanoylglycerol + L-serine -> CMP + H+ + phosphatidylserine (didodecanoyl, n-C12:0) | cytosol | 2.7.8.8 | ERR2221233.contigs.RAST.CDS.1773 | -
PSD120: Phosphatidylserine decarboxylase (n-C12:0) | H+ + phosphatidylserine (didodecanoyl, n-C12:0) -> CO2 + phosphatidylethanolamine (didodecanoyl, n-C12:0) | cytosol | 4.1.1.65 | ERR2221233.contigs.RAST.CDS.1774 | -
LPLIPAL1A120: Lysophospholipase L1 (2-acylglycerophosphotidate, n-C12:0) | 1-acyl-sn-glycerol 3-phosphate(2-) + H2O -> laurate + Glycerol 3-phosphate + H+ | cytosol | 3.1.1.5 | ERR2221233.contigs.RAST.CDS.1355 | -
G3PAT140: glycerol-3-phosphate acyltransferase (C14:0) | Glycerol 3-phosphate + Myristoyl-ACP (n-C14:0ACP) -> 1-tetradecanoyl-sn-glycerol 3-phosphate + acyl carrier protein | cytosol | 2.3.1.15 | ERR2221233.contigs.RAST.CDS.3201 and (ERR2221233.contigs.RAST.CDS.3182 or ERR2221233.contigs.RAST.CDS.2575) | -
AGPAT140: 1-tetradecanoyl-sn-glycerol 3-phosphate O-acyltransferase (n-C14:0) | 1-tetradecanoyl-sn-glycerol 3-phosphate + Myristoyl-ACP (n-C14:0ACP) -> acyl carrier protein + 1,2-ditetradecanoyl-sn-glycerol 3-phosphate | cytosol | 2.3.1.51 | ERR2221233.contigs.RAST.CDS.2778 or ERR2221233.contigs.RAST.CDS.402 | -
LPLIPAL1A140: Lysophospholipase L1 (2-acylglycerophosphotidate, n-C14:0) | 1-tetradecanoyl-sn-glycerol 3-phosphate + H2O -> Glycerol 3-phosphate + H+ + tetradecanoate (n-C14:0) | cytosol | 3.1.1.5 | ERR2221233.contigs.RAST.CDS.1355 | -
G3PAT141: glycerol-3-phosphate acyltransferase (C14:1) | Glycerol 3-phosphate + cis-tetradec-7-enoyl-[acyl-carrier protein] (n-C14:1) -> 1-tetradec-7-enoyl-sn-glycerol 3-phosphate + acyl carrier protein | cytosol | 2.3.1.15 | (ERR2221233.contigs.RAST.CDS.2575 or ERR2221233.contigs.RAST.CDS.3182) and ERR2221233.contigs.RAST.CDS.3201 | -
AGPAT141: 1-tetradec-7-enoyl-sn-glycerol 3-phosphate O-acyltransferase (n-C14:1) | 1-tetradec-7-enoyl-sn-glycerol 3-phosphate + cis-tetradec-7-enoyl-[acyl-carrier protein] (n-C14:1) -> acyl carrier protein + 1,2-ditetradec-7-enoyl-sn-glycerol 3-phosphate | cytosol | 2.3.1.51 | ERR2221233.contigs.RAST.CDS.402 or ERR2221233.contigs.RAST.CDS.2778 | -
DASYN141: CDP-diacylglycerol synthetase (n-C14:1) | CTP + H+ + 1,2-ditetradec-7-enoyl-sn-glycerol 3-phosphate -> CDP-1,2-ditetradec-7-enoylglycerol + Diphosphate | cytosol | 2.7.7.41 | ERR2221233.contigs.RAST.CDS.1879 | -
PGSA141: Phosphatidylglycerol synthase (n-C14:1) | CDP-1,2-ditetradec-7-enoylglycerol + Glycerol 3-phosphate -> CMP + H+ + Phosphatidylglycerophosphate (ditetradec-7-enoyl, n-C14:1) | cytosol | 2.7.8.5 | ERR2221233.contigs.RAST.CDS.3160 or ERR2221233.contigs.RAST.CDS.3088 | -
PGPP141: phosphatidylglycerol phosphate phosphatase (n-C14:1) | H2O + Phosphatidylglycerophosphate (ditetradec-7-enoyl, n-C14:1) -> Phosphatidylglycerol (ditetradec-7-enoyl, n-C14:1) + phosphate | cytosol | 3.1.3.27 | ERR2221233.contigs.RAST.CDS.2610 | -
PSSA141: Phosphatidylserine syntase (n-C14:1) | CDP-1,2-ditetradec-7-enoylglycerol + L-serine -> CMP + H+ + phosphatidylserine (ditetradec-7-enoyl, n-C14:1) | cytosol | 2.7.8.8 | ERR2221233.contigs.RAST.CDS.1773 | -
PSD141: Phosphatidylserine decarboxylase (n-C14:1) | H+ + phosphatidylserine (ditetradec-7-enoyl, n-C14:1) -> CO2 + phosphatidylethanolamine (ditetradec-7-enoyl, n-C14:1) | cytosol | 4.1.1.65 | ERR2221233.contigs.RAST.CDS.1774 | -
LPLIPAL1A141: Lysophospholipase L1 (2-acylglycerophosphotidate, n-C14:1) | 1-tetradec-7-enoyl-sn-glycerol 3-phosphate + H2O -> Glycerol 3-phosphate + H+ + tetradecenoate (n-C14:1) | cytosol | 3.1.1.5 | ERR2221233.contigs.RAST.CDS.1355 | -
G3PAT160: glycerol-3-phosphate acyltransferase (C16:0) | Glycerol 3-phosphate + Palmitoyl-ACP (n-C16:0ACP) -> 1-hexadecanoyl-sn-glycerol 3-phosphate + acyl carrier protein | cytosol | 2.3.1.15 | ERR2221233.contigs.RAST.CDS.3201 and (ERR2221233.contigs.RAST.CDS.3182 or ERR2221233.contigs.RAST.CDS.2575) | -
ACOAAGPAT160: palmitoyl-1-acylglycerol-3-phosphate O-acyltransferase | 1-hexadecanoyl-sn-glycerol 3-phosphate + Palmitoyl-CoA (n-C16:0CoA) -> CoA + 1,2-dihexadecanoyl-sn-glycerol 3-phosphate | cytosol | 2.3.1.51 | ERR2221233.contigs.RAST.CDS.2778 or ERR2221233.contigs.RAST.CDS.402 | -
DASYN160: CDP-diacylglycerol synthetase (n-C16:0) | CTP + H+ + 1,2-dihexadecanoyl-sn-glycerol 3-phosphate -> CDP-1,2-dihexadecanoylglycerol + Diphosphate | cytosol | 2.7.7.41 | ERR2221233.contigs.RAST.CDS.1879 | -
PGSA160: Phosphatidylglycerol synthase (n-C16:0) | CDP-1,2-dihexadecanoylglycerol + Glycerol 3-phosphate -> CMP + H+ + Phosphatidylglycerophosphate (dihexadecanoyl, n-C16:0) | cytosol | 2.7.8.5 | ERR2221233.contigs.RAST.CDS.3160 or ERR2221233.contigs.RAST.CDS.3088 | -
PGPP160: phosphatidylglycerol phosphate phosphatase (n-C16:0) | H2O + Phosphatidylglycerophosphate (dihexadecanoyl, n-C16:0) -> Phosphatidylglycerol (dihexadecanoyl, n-C16:0) + phosphate | cytosol | 3.1.3.27 | ERR2221233.contigs.RAST.CDS.2610 | -
PSSA160: Phosphatidylserine syntase (n-C16:0) | CDP-1,2-dihexadecanoylglycerol + L-serine -> CMP + H+ + phosphatidylserine (dihexadecanoyl, n-C16:0) | cytosol | 2.7.8.8 | ERR2221233.contigs.RAST.CDS.1773 | -
PSD160: Phosphatidylserine decarboxylase (n-C16:0) | H+ + phosphatidylserine (dihexadecanoyl, n-C16:0) -> CO2 + phosphatidylethanolamine (dihexadecanoyl, n-C16:0) | cytosol | 4.1.1.65 | ERR2221233.contigs.RAST.CDS.1774 | -
AGPAT160: 1-hexadecanoyl-sn-glycerol 3-phosphate O-acyltransferase (n-C16:0) | 1-hexadecanoyl-sn-glycerol 3-phosphate + Palmitoyl-ACP (n-C16:0ACP) -> acyl carrier protein + 1,2-dihexadecanoyl-sn-glycerol 3-phosphate | cytosol | 2.3.1.51 | ERR2221233.contigs.RAST.CDS.402 or ERR2221233.contigs.RAST.CDS.2778 | -
LPLIPAL1A160: Lysophospholipase L1 (2-acylglycerophosphotidate, n-C16:0) | 1-hexadecanoyl-sn-glycerol 3-phosphate + H2O -> Glycerol 3-phosphate + H+ + Hexadecanoate (n-C16:0) | cytosol | 3.1.1.5 | ERR2221233.contigs.RAST.CDS.1355 | -
G3PAT161: glycerol-3-phosphate acyltransferase (C16:1) | Glycerol 3-phosphate + cis-hexadec-9-enoyl-[acyl-carrier protein] (n-C16:1) -> 1-hexadec-9-enoyl-sn-glycerol 3-phosphate + acyl carrier protein | cytosol | 2.3.1.15 | (ERR2221233.contigs.RAST.CDS.3182 or ERR2221233.contigs.RAST.CDS.2575) and ERR2221233.contigs.RAST.CDS.3201 | -
AGPAT161: 1-hexadec-7-enoyl-sn-glycerol 3-phosphate O-acyltransferase (n-C16:1) | 1-hexadec-9-enoyl-sn-glycerol 3-phosphate + cis-hexadec-9-enoyl-[acyl-carrier protein] (n-C16:1) -> acyl carrier protein + 1,2-dihexadec-9-enoyl-sn-glycerol 3-phosphate | cytosol | 2.3.1.51 | ERR2221233.contigs.RAST.CDS.2778 or ERR2221233.contigs.RAST.CDS.402 | -
DASYN161: CDP-diacylglycerol synthetase (n-C16:1) | CTP + H+ + 1,2-dihexadec-9-enoyl-sn-glycerol 3-phosphate -> CDP-1,2-dihexadec-9-enoylglycerol + Diphosphate | cytosol | 2.7.7.41 | ERR2221233.contigs.RAST.CDS.1879 | -
PGSA161: Phosphatidylglycerol synthase (n-C16:1) | CDP-1,2-dihexadec-9-enoylglycerol + Glycerol 3-phosphate -> CMP + H+ + Phosphatidylglycerophosphate (dihexadec-9-enoyl, n-C16:1) | cytosol | 2.7.8.5 | ERR2221233.contigs.RAST.CDS.3160 or ERR2221233.contigs.RAST.CDS.3088 | -
PGPP161: phosphatidylglycerol phosphate phosphatase (n-C16:1) | H2O + Phosphatidylglycerophosphate (dihexadec-9-enoyl, n-C16:1) -> Phosphatidylglycerol (dihexadec-9-enoyl, n-C16:1) + phosphate | cytosol | 3.1.3.27 | ERR2221233.contigs.RAST.CDS.2610 | -
PSSA161: Phosphatidylserine syntase (n-C16:1) | CDP-1,2-dihexadec-9-enoylglycerol + L-serine -> CMP + H+ + phosphatidylserine (dihexadec-9-enoyl, n-C16:1) | cytosol | 2.7.8.8 | ERR2221233.contigs.RAST.CDS.1773 | -
PSD161: Phosphatidylserine decarboxylase (n-C16:1) | H+ + phosphatidylserine (dihexadec-9-enoyl, n-C16:1) -> CO2 + phosphatidylethanolamine (dihexadec-9enoyl, n-C16:1) | cytosol | 4.1.1.65 | ERR2221233.contigs.RAST.CDS.1774 | -
LPLIPAL1A161: Lysophospholipase L1 (2-acylglycerophosphotidate, n-C16:1) | 1-hexadec-9-enoyl-sn-glycerol 3-phosphate + H2O -> Glycerol 3-phosphate + H+ + Hexadecenoate (n-C16:1) | cytosol | 3.1.1.5 | ERR2221233.contigs.RAST.CDS.1355 | -
G3PAT180: glycerol-3-phosphate acyltransferase (C18:0) | Glycerol 3-phosphate + Octadecanoyl-ACP (n-C18:0ACP) -> 1-octadecanoyl-sn-glycerol 3-phosphate + acyl carrier protein | cytosol | 2.3.1.15 | (ERR2221233.contigs.RAST.CDS.3182 or ERR2221233.contigs.RAST.CDS.2575) and ERR2221233.contigs.RAST.CDS.3201 | -
ACOAAGPAT180: stearoyl-1-acylglycerol-3-phosphate O-acyltransferase | 1-octadecanoyl-sn-glycerol 3-phosphate + Stearoyl-CoA (n-C18:0CoA) -> CoA + 1,2-dioctadecanoyl-sn-glycerol 3-phosphate | cytosol | 2.3.1.51 | ERR2221233.contigs.RAST.CDS.402 or ERR2221233.contigs.RAST.CDS.2778 | -
DASYN180: CDP-diacylglycerol synthetase (n-C18:0) | CTP + H+ + 1,2-dioctadecanoyl-sn-glycerol 3-phosphate -> CDP-1,2-dioctadecanoylglycerol + Diphosphate | cytosol | 2.7.7.41 | ERR2221233.contigs.RAST.CDS.1879 | -
PGSA180: Phosphatidylglycerol synthase (n-C18:0) | CDP-1,2-dioctadecanoylglycerol + Glycerol 3-phosphate -> CMP + H+ + Phosphatidylglycerophosphate (dioctadecanoyl, n-C18:0) | cytosol | 2.7.8.5 | ERR2221233.contigs.RAST.CDS.3088 or ERR2221233.contigs.RAST.CDS.3160 | -
PGPP180: phosphatidylglycerol phosphate phosphatase (n-C18:0) | H2O + Phosphatidylglycerophosphate (dioctadecanoyl, n-C18:0) -> Phosphatidylglycerol (dioctadecanoyl, n-C18:0) + phosphate | cytosol | 3.1.3.27 | ERR2221233.contigs.RAST.CDS.2610 | -
PSSA180: Phosphatidylserine syntase (n-C18:0) | CDP-1,2-dioctadecanoylglycerol + L-serine -> CMP + H+ + phosphatidylserine (dioctadecanoyl, n-C18:0) | cytosol | 2.7.8.8 | ERR2221233.contigs.RAST.CDS.1773 | -
PSD180: Phosphatidylserine decarboxylase (n-C18:0) | H+ + phosphatidylserine (dioctadecanoyl, n-C18:0) -> CO2 + phosphatidylethanolamine (dioctadecanoyl, n-C18:0) | cytosol | 4.1.1.65 | ERR2221233.contigs.RAST.CDS.1774 | -
AGPAT180: 1-octadecanoyl-sn-glycerol 3-phosphate O-acyltransferase (n-C18:0) | 1-octadecanoyl-sn-glycerol 3-phosphate + Octadecanoyl-ACP (n-C18:0ACP) -> acyl carrier protein + 1,2-dioctadecanoyl-sn-glycerol 3-phosphate | cytosol | 2.3.1.51 | ERR2221233.contigs.RAST.CDS.2778 or ERR2221233.contigs.RAST.CDS.402 | -
LPLIPAL1A180: Lysophospholipase L1 (2-acylglycerophosphotidate, n-C18:0) | 1-octadecanoyl-sn-glycerol 3-phosphate + H2O -> Glycerol 3-phosphate + H+ + octadecanoate (n-C18:0) | cytosol | 3.1.1.5 | ERR2221233.contigs.RAST.CDS.1355 | -
G3PAT181: glycerol-3-phosphate acyltransferase (C18:1) | Glycerol 3-phosphate + cis-octadec-11-enoyl-[acyl-carrier protein] (n-C18:1) -> 1-octadec-11-enoyl-sn-glycerol 3-phosphate + acyl carrier protein | cytosol | 2.3.1.15 | (ERR2221233.contigs.RAST.CDS.2575 or ERR2221233.contigs.RAST.CDS.3182) and ERR2221233.contigs.RAST.CDS.3201 | -
AGPAT181: 1-octadec-7-enoyl-sn-glycerol 3-phosphate O-acyltransferase (n-C18:1) | 1-octadec-11-enoyl-sn-glycerol 3-phosphate + cis-octadec-11-enoyl-[acyl-carrier protein] (n-C18:1) -> acyl carrier protein + 1,2-dioctadec-11-enoyl-sn-glycerol 3-phosphate | cytosol | 2.3.1.51 | ERR2221233.contigs.RAST.CDS.2778 or ERR2221233.contigs.RAST.CDS.402 | -
DASYN181: CDP-diacylglycerol synthetase (n-C18:1) | CTP + H+ + 1,2-dioctadec-11-enoyl-sn-glycerol 3-phosphate -> CDP-1,2-dioctadec-11-enoylglycerol + Diphosphate | cytosol | 2.7.7.41 | ERR2221233.contigs.RAST.CDS.1879 | -
PGSA181: Phosphatidylglycerol synthase (n-C18:1) | CDP-1,2-dioctadec-11-enoylglycerol + Glycerol 3-phosphate -> CMP + H+ + Phosphatidylglycerophosphate (dioctadec-11-enoyl, n-C18:1) | cytosol | 2.7.8.5 | ERR2221233.contigs.RAST.CDS.3160 or ERR2221233.contigs.RAST.CDS.3088 | -
PGPP181: phosphatidylglycerol phosphate phosphatase (n-C18:1) | H2O + Phosphatidylglycerophosphate (dioctadec-11-enoyl, n-C18:1) -> Phosphatidylglycerol (dioctadec-11-enoyl, n-C18:1) + phosphate | cytosol | 3.1.3.27 | ERR2221233.contigs.RAST.CDS.2610 | -
PSSA181: Phosphatidylserine syntase (n-C18:1) | CDP-1,2-dioctadec-11-enoylglycerol + L-serine -> CMP + H+ + phosphatidylserine (dioctadec-11-enoyl, n-C18:1) | cytosol | 2.7.8.8 | ERR2221233.contigs.RAST.CDS.1773 | -
PSD181: Phosphatidylserine decarboxylase (n-C18:1) | H+ + phosphatidylserine (dioctadec-11-enoyl, n-C18:1) -> CO2 + phosphatidylethanolamine (dioctadec-11-enoyl, n-C18:1) | cytosol | 4.1.1.65 | ERR2221233.contigs.RAST.CDS.1774 | -
LPLIPAL1A181: Lysophospholipase L1 (2-acylglycerophosphotidate, n-C18:1) | 1-octadec-11-enoyl-sn-glycerol 3-phosphate + H2O -> Glycerol 3-phosphate + H+ + octadecenoate (n-C18:1) | cytosol | 3.1.1.5 | ERR2221233.contigs.RAST.CDS.1355 | -
G3PATAI15: anteisopentadecanoyl-glycerol-3-phosphate O-acyltransferase | fa4coa,Anteiso-C15:0 CoA Anteisopentadecanoyl-CoA + Glycerol 3-phosphate + H+ -> 1-anteisopentadecanoyl-sn-glycerol 3-phosphate (12-methyl-tetradecanoyl, anteiso-C15) + CoA | cytosol | 2.3.1.15 | ERR2221233.contigs.RAST.CDS.3201 and (ERR2221233.contigs.RAST.CDS.3182 or ERR2221233.contigs.RAST.CDS.2575) | -
ACOAAGPATAI15: anteisopentadecanoyl-1-acylglycerol-3-phosphate O-acyltransferase | 1-anteisopentadecanoyl-sn-glycerol 3-phosphate (12-methyl-tetradecanoyl, anteiso-C15) + fa4coa,Anteiso-C15:0 CoA Anteisopentadecanoyl-CoA -> CoA + H+ + 1,2-dianteisopentadecanoyl-sn-glycerol 3-phosphate (12-methyl-tetradecanoyl, anteiso-C15) | cytosol | 2.3.1.51 | ERR2221233.contigs.RAST.CDS.2778 or ERR2221233.contigs.RAST.CDS.402 | -
DASYNAI15: anteisopentadecanoyl-phosphatidate cytidylyltransferase | CTP + H+ + 1,2-dianteisopentadecanoyl-sn-glycerol 3-phosphate (12-methyl-tetradecanoyl, anteiso-C15) -> CDP-1,2-dianteisopentadecanoylglycerol (12-methyl-tetradecanoyl, anteiso-C15) + Diphosphate | cytosol | 2.7.7.41 | ERR2221233.contigs.RAST.CDS.1879 | -
PGSAAI15: anteisopentadecanoyl-CDPdiacylglycerolsn-glycerol-3-phosphate 3-phosphatidyltransferase | CDP-1,2-dianteisopentadecanoylglycerol (12-methyl-tetradecanoyl, anteiso-C15) + Glycerol 3-phosphate -> CMP + H+ + Phosphatidylglycerophosphate (12-methyl-tetradecanoyl, anteiso-C15) | cytosol | 2.7.8.5 | ERR2221233.contigs.RAST.CDS.3088 or ERR2221233.contigs.RAST.CDS.3160 | -
PGPPAI15: anteisopentadecanoyl-Phosphatidylglycerophosphate phosphohydrolase | H2O + Phosphatidylglycerophosphate (12-methyl-tetradecanoyl, anteiso-C15) -> Phosphatidylglycerol (12-methyl-tetradecanoyl, anteiso-C15) + phosphate | cytosol | 3.1.3.27 | ERR2221233.contigs.RAST.CDS.2610 | -
PSSAAI15: anteisopentadecanoyl-CDPdiacylglycerol-serine O-phosphatidyltransferase | CDP-1,2-dianteisopentadecanoylglycerol (12-methyl-tetradecanoyl, anteiso-C15) + L-serine -> CMP + H+ + Phosphatidylserine (12-methyl-tetradecanoyl, anteiso-C15) | cytosol | 2.7.8.8 | ERR2221233.contigs.RAST.CDS.1773 | -